ModelinRefCondition_dudp (SystemsBioinformatics/cbmpy): Exchange and demand reactions
Organism: an organism or community that the file does not name
61 reactions.

Boundary reactions, cytosol, both ways: DNA; Cyanophycin (multi-Larginyl-poli [L--aspartic acid]) polimer (n); Growing PHB granule; N1-(alpha-D-ribosyl)-5,6-dimethylbenzimidazole.

Boundary reactions, extracellular space, both ways: Phosphate; Fe3+; potassium; Sulfate; H2O; Cu2+; Fe2+; magnesium; Bicarbonate; O2; Sodium; Mn2+; Molybdate; Nitrate; nickel; Calcium; Co2+; H+; Zinc.

Boundary reactions, extracellular space, leaves the system: L-Alanine; L-Glutamate; L-Lysine; Glycine; Ammonium; L-Malate; Succinate; Spermidine; L-Histidine; Cyanate; H2; Pyruvate; L-Leucine; Acetate; Citrate; L-Serine; L-Glutamine; butane-2,3-diol; Putrescine; L-Arginine; D-Glucose; Fumarate; L-Proline; Ethanol; Urea; D-Fructose; CO2; Carbon monoxide; Sucrose; 2-Oxoglutarate; 2-(beta-D-Glucosyl)-sn-glycerol.

Boundary reactions, cytosol, leaves the system: dUDP; Glycogen; 5-Methylthio-5-deoxy-D-ribulose 1-phosphate; PHB granule; DNA 5-methylcytosine; Cyanophycin (multi-Larginyl-poli [L--aspartic acid]) polimer (n+2).

Boundary reactions, extracellular space, enters the system: Photon.